Glutamate metabolism in an organism or community that the file does not name
Subsystem of SRR9275493.asm1 (Gibbons-Lab/2021_microbiome_course_data), a genome-scale metabolic model of an organism or community that the file does not name. It holds 7 reactions and 13 genes.
The model file names no subsystems; reactions are grouped by the subsystem or pathway that their identifiers have in BiGG, VMH, KEGG or MetaCyc, so a group may be only a fragment of its pathway.

- N-Acetyl-D-glucosamine 1-phosphate + H+ + UTP ⇌ Diphosphate + UDP-N-acetyl-D-galactosamine in the cytosol. UDP N acetylglucosamine diphosphorylase (EC 2.7.7.23), encoded by k141_156_29.
- ATP + L-Glutamate + Ammonium → ADP + L-Glutamine + H+ + Phosphate in the cytosol. Glutamine synthetase (EC 6.3.1.2), encoded by k141_145_11 or k141_187_83.
- L-Glutamine + H2O → L-Glutamate + Ammonium in the cytosol. Glutaminase (EC 1.4.1.13, 1.4.7.1, 3.5.1.2, 3.5.1.38, 4.3.3.6, 6.3.4.2, 6.3.5.2, 6.3.5.4, 6.3.5.5), encoded by k141_142_22 or k141_177_3 or k141_75_35 or k141_75_36 or (k141_187_151 and k141_187_152).
- L-Glutamate + H2O + Nicotinamide adenine dinucleotide ⇌ 2-Oxoglutarate + H+ + Nicotinamide adenine dinucleotide - reduced + Ammonium in the cytosol. Glutamate dehydrogenase  NAD (EC 1.4.1.2, 1.4.1.3, 1.4.1.4), encoded by k141_260_19.
- L-Glutamate + H2O + Nicotinamide adenine dinucleotide phosphate ⇌ 2-Oxoglutarate + H+ + Nicotinamide adenine dinucleotide phosphate - reduced + Ammonium in the cytosol. Glutamate dehydrogenase (NADP) (EC 1.4.1.13, 1.4.1.3, 1.4.1.4), encoded by k141_260_19 or (k141_142_23 and k141_214_14).
- 2-Oxoglutarate + L-Glutamine + H+ + Nicotinamide adenine dinucleotide - reduced → 2 L-Glutamate + Nicotinamide adenine dinucleotide in the cytosol. Glutamate synthase  NADH2 (EC 1.4.1.14), encoded by k141_142_22 or k141_142_23 or k141_58_48 or (k141_142_22 and k141_142_23).
- 2-Oxoglutarate + L-Glutamine + H+ + Nicotinamide adenine dinucleotide phosphate - reduced → 2 L-Glutamate + Nicotinamide adenine dinucleotide phosphate in the cytosol. Glutamate synthase (NADPH) (EC 1.4.1.13), encoded by k141_142_22 or k141_142_23 or k141_58_48 or (k141_142_22 and k141_142_23) or (k141_142_23 and k141_214_14).